571.706 (emmamglass/ProbioticsAndWomensHealth): Drug metabolism - cytochrome P450
Organism: Klebsiella oxytoca
8 reactions and 28 genes.
The model file names no subsystems; reactions are grouped by the subsystem or pathway that their identifiers have in BiGG, VMH, KEGG or MetaCyc, so a group may be only a fragment of its pathway.
The model names genes by KEGG entries, such as palh:B1H58_06770. These are probably homologs, not this organism's own genes.

1. 4-Glutathionyl Cyclophosphamide Hydrolase (rxn11808_c), EC 2.5.1.18
   Aldophosphamide + GSH <-> 4-Glutathionyl cyclophosphamide + H2O  (cytosol)
   Genes: palh:B1H58_06770 or fes:HER31_12550 or koe:A225_5527 or non:NOS3756_01140 or mrm:A7982_02346 or kox:KOX_22015 or kox:KOX_08395 or hsi:BOX17_13615 or kox:KOX_15295 or rei:IE4771_CH02449 or zpa:C3497_00910 or noh:G5V57_32405 or koe:A225_4198 or reh:H16_B0522 or koc:AB185_21560 or sjp:SJA_C1-19860

2. 2-phenyl-1,3-propanediol monocarbamate:NAD+ oxidoreductase (rxn11834_c), EC 1.1.1.1
   2-Phenyl-1,3-propanediol monocarbamate + NAD <-> 3-Carbamoyl-2-phenylpropionaldehyde + NADH + H+  (cytosol)
   Genes: kox:KOX_20090 or kox:KOX_19595 or koc:AB185_06630 or rle:pRL100135 or hya:HY04AAS1_1631 or rpb:RPB_0946 or reh:H16_B0517 or reh:H16_B1699 or trb:HB776_05105 or bbet:F8237_28030

3. 4-hydroxy-5-phenyltetrahydro-1,3-oxazin-2-one:NAD+ oxidoreductase (rxn11838_c), EC 1.1.1.1
   4-Hydroxy-5-phenyltetrahydro-1,3-oxazin-2-one + NAD -> 5-Phenyl-1,3-oxazinane-2,4-dione + NADH + H+  (cytosol)
   Genes: kox:KOX_20090 or kox:KOX_19595 or koc:AB185_06630 or rle:pRL100135 or hya:HY04AAS1_1631 or rpb:RPB_0946 or reh:H16_B0517 or reh:H16_B1699 or trb:HB776_05105 or bbet:F8237_28030

4. alcophosphamide:NAD+ oxidoreductase (rxn11809_c), EC 1.1.1.1
   NADH + H+ + Aldophosphamide <-> Alcophosphamide + NAD  (cytosol)
   Genes: kox:KOX_20090 or kox:KOX_19595 or koc:AB185_06630 or rle:pRL100135 or hya:HY04AAS1_1631 or rpb:RPB_0946 or reh:H16_B0517 or reh:H16_B1699 or trb:HB776_05105 or bbet:F8237_28030

5. Demethylcitalopram:Oxygen Oxidoreductase(Deaminating)(Flavin-Containing) (rxn12039_c), EC 1.4.3.4
   Demethylcitalopram + H2O + O2 -> Citalopram aldehyde + H2O2 + Methanamine  (cytosol)
   Genes: pdr:H681_20780

6. Citalopram:oxygen oxidoreductase(deaminating)(flavin-containing) (rxn12038_c), EC 1.4.3.4
   Citalopram + H2O + O2 <-> (CH3)2NH + H2O2 + Citalopram aldehyde  (cytosol)
   Genes: pdr:H681_20780

7. Didemethylcitalopram:Oxygen Oxidoreductase(Deaminating)(Flavin-Containing) (rxn11875_c), EC 1.4.3.4
   Didemethylcitalopram + H2O + O2 -> NH3 + H2O2 + Citalopram aldehyde  (cytosol)
   Genes: pdr:H681_20780

8. tamoxifen,NADPH:oxygen oxidoreductase (N-oxide-forming) (rxn11794_c), EC 1.14.13.8
   Tamoxifen + NADPH + O2 <-> Tamoxifen N-oxide + H2O + NADP  (cytosol)
   Genes: mpro:BJP34_15350

Genes: palh:B1H58_06770, fes:HER31_12550, koe:A225_5527, non:NOS3756_01140, mrm:A7982_02346, kox:KOX_22015, kox:KOX_08395, hsi:BOX17_13615, kox:KOX_15295, rei:IE4771_CH02449, zpa:C3497_00910, noh:G5V57_32405, koe:A225_4198, reh:H16_B0522, koc:AB185_21560, sjp:SJA_C1-19860, kox:KOX_20090, kox:KOX_19595, koc:AB185_06630, rle:pRL100135, hya:HY04AAS1_1631, rpb:RPB_0946, reh:H16_B0517, reh:H16_B1699, trb:HB776_05105, bbet:F8237_28030, pdr:H681_20780, mpro:BJP34_15350